548479.6 (emmamglass/ProbioticsAndWomensHealth): One carbon pool by folate
Organism: Mobiluncus curtisii ATCC 43063
15 reactions and 11 genes.
The model file names no subsystems; reactions are grouped by the subsystem or pathway that their identifiers have in BiGG, VMH, KEGG or MetaCyc, so a group may be only a fragment of its pathway.
Gene identifiers with a prefix, such as mcu:HMPREF0573_10483, appear to be sequence matches in KEGG and can belong to other species.

1. 5-Formyltetrahydrofolate Cyclo-Ligase, EC 6.3.3.2
   5-Formyltetrahydrofolate + ATP -> ADP + Phosphate + 5-10-Methenyltetrahydrofolate  (cytosol)
   Genes: mcu:HMPREF0573_10483

2. N2-Formyl-N1-(5-phospho-D-ribosyl)glycinamide formyltransferase, EC 2.1.2.2
   N-Formyl-GAR + 2 H+ + Tetrahydrofolate <-> 5-10-Methenyltetrahydrofolate + GAR + H2O  (cytosol)
   Genes: mcu:HMPREF0573_11304 or mcu:HMPREF0573_10111

3. Methenyltetrahydrofolate Cyclohydrolase, EC 3.5.4.9
   H+ + 10-Formyltetrahydrofolate <-> H2O + 5-10-Methenyltetrahydrofolate  (cytosol)
   Genes: mcu:HMPREF0573_10172

4. Methylenetetrahydrofolate Dehydrogenase (Nadp+), EC 1.5.1.5
   NADPH + 5-10-Methenyltetrahydrofolate <-> NADP + 5-10-Methylenetetrahydrofolate  (cytosol)
   Genes: mcu:HMPREF0573_10172

5. 5-Methyltetrahydrofolate:Nad+ Oxidoreductase, EC 1.5.1.20
   NADH + H+ + 5-10-Methylenetetrahydrofolate <-> 5-Methyltetrahydrofolate + NAD  (cytosol)
   Genes: mcu:HMPREF0573_10421

6. 5,10-methylenetetrahydrofolate reductase (FADH)-(NADP), EC 1.5.1.20
   NADPH + H+ + 5-10-Methylenetetrahydrofolate <-> NADP + 5-Methyltetrahydrofolate  (cytosol)
   Genes: mcu:HMPREF0573_10421

7. RXN-6321, EC 2.1.2.10
   H+ + 5-Formyltetrahydrofolate -> H2O + 5-10-Methenyltetrahydrofolate  (cytosol)
   Genes: hgi:ABY42_01815

8. 5,6,7,8-Tetrahydrofolate:Nadp+ Oxidoreductase, EC 1.5.1.3
   Folate + 2 NADPH + 2 H+ <-> 2 NADP + Tetrahydrofolate  (cytosol)
   Genes: nml:Namu_2811 or mcu:HMPREF0573_10015

9. 5,6,7,8-tetrahydrofolate:NADP+ oxidoreductase, EC 1.5.1.3
   NADP + Tetrahydrofolate <-> NADPH + H+ + Dihydrofolate  (cytosol)
   Genes: nml:Namu_2811 or mcu:HMPREF0573_10015

10. Dihydrofolate:NAD+ oxidoreductase, EC 1.5.1.3
   NAD + Dihydrofolate <-> NADH + H+ + Folate  (cytosol)
   Genes: nml:Namu_2811 or mcu:HMPREF0573_10015

11. 5,6,7,8-Tetrahydrofolate:NAD+ oxidoreductase, EC 1.5.1.3
   2 NAD + Tetrahydrofolate <-> 2 NADH + 2 H+ + Folate  (cytosol)
   Genes: nml:Namu_2811 or mcu:HMPREF0573_10015

12. Dihydrofolate:NADP+ oxidoreductase, EC 1.5.1.3
   NADP + Dihydrofolate <-> NADPH + H+ + Folate  (cytosol)
   Genes: nml:Namu_2811 or mcu:HMPREF0573_10015

13. 5,6,7,8-Tetrahydrofolate:NAD+ oxidoreductase, EC 1.5.1.3
   NADH + H+ + Dihydrofolate <-> NAD + Tetrahydrofolate  (cytosol)
   Genes: nml:Namu_2811 or mcu:HMPREF0573_10015

14. Formate--Tetrahydrofolate Ligase, EC 6.3.4.3
   ATP + Formate + Tetrahydrofolate <-> ADP + Phosphate + 10-Formyltetrahydrofolate  (cytosol)
   Genes: asac:ATHSA_0965

15. 10-Formyltetrahydrofolate:L-methionyl-tRNA N-formyltransferase, EC 2.1.2.9
   L-Methionyl-tRNA + 10-Formyltetrahydrofolate <-> N-Formylmethionyl-tRNA + H+ + Tetrahydrofolate  (cytosol)
   Genes: thep:DYI95_004580 or mcu:HMPREF0573_11704